Lactobacillus crustorum JCM 15951 (Tjmoutinho/Lactobacillus): Galactose metabolism
Organism: Companilactobacillus crustorum
12 reactions and 18 genes.
The model file names no subsystems; reactions are grouped by the subsystem or pathway that their identifiers have in BiGG, VMH, KEGG or MetaCyc, so a group may be only a fragment of its pathway.

1. UDPglucose 4-epimerase, EC 5.1.3.2
   UDP-glucose <-> UDP-galactose  (cytosol)
   Genes: 1423737_._3_._peg_._1476

2. UDP-D-galactopyranose furanomutase, EC 5.4.99.9
   UDP-galactose <-> UDP-D-galacto-1,4-furanose  (cytosol)
   Genes: 1423737_._3_._peg_._1568

3. UTP:alpha-D-galactose-1-phosphate uridylyltransferase, EC 2.7.7.10
   UTP + D-Galactose 1-phosphate <-> PPi + UDP-galactose  (cytosol)
   Genes: 1423737_._3_._peg_._603 or 1423737_._3_._peg_._947

4. sucrose glucohydrolase, EC 3.2.1.10, 3.2.1.20, 3.2.1.48
   H2O + Sucrose -> D-Glucose + D-Fructose  (cytosol)
   Genes: 1423737_._3_._peg_._1504 or 1423737_._3_._peg_._344

5. Lactose 6-phosphate 6-phosphogalactohydrolase, EC 3.2.1.85
   H2O + Lactose-6-phosphate -> beta-D-Glucose + 6-Phospho-D-galactose  (cytosol)
   Genes: 1423737_._3_._peg_._139 or 1423737_._3_._peg_._143 or 1423737_._3_._peg_._890

6. D-Galactose 6-phosphate ketol-isomerase, EC 5.3.1.26
   6-Phospho-D-galactose <-> D-Tagatose 6-phosphate  (cytosol)
   Genes: 1423737_._3_._peg_._904 or 1423737_._3_._peg_._903

7. UTP:D-Tagatose 6-phosphate 1-phosphotransferase, EC 2.7.1.11
   UTP + D-Tagatose 6-phosphate <-> UDP + H+ + D-Tagatose 1,6-biphosphate  (cytosol)
   Genes: 1423737_._3_._peg_._1918

8. CTP:D-Tagatose 6-phosphate 1-phosphotransferase, EC 2.7.1.11
   CTP + D-Tagatose 6-phosphate <-> H+ + CDP + D-Tagatose 1,6-biphosphate  (cytosol)
   Genes: 1423737_._3_._peg_._1918

9. ATP:D-tagatose-6-phosphate 1-phosphotransferase, EC 2.7.1.11, 2.7.1.144, 2.7.1.56
   ATP + D-Tagatose 6-phosphate <-> ADP + H+ + D-Tagatose 1,6-biphosphate  (cytosol)
   Genes: ((1423737_._3_._peg_._902 or 1423737_._3_._peg_._929) and 1423737_._3_._peg_._1546) or 1423737_._3_._peg_._1535 or 1423737_._3_._peg_._1918 or 1423737_._3_._peg_._604

10. ITP:D-Tagatose 6-phosphate 1-phosphotransferase, EC 2.7.1.11
   ITP + D-Tagatose 6-phosphate <-> H+ + IDP + D-Tagatose 1,6-biphosphate  (cytosol)
   Genes: 1423737_._3_._peg_._1918

11. D-tagatose 1,6-bisphosphate D-glyceraldehyde-3-phosphate-lyase (glycerone-phosphate-forming), EC 4.1.2.40
   D-Tagatose 1,6-biphosphate <-> Glycerone-phosphate + Glyceraldehyde3-phosphate  (cytosol)
   Genes: 1423737_._3_._peg_._901

12. ATP:D-galactose 1-phosphotransferase, EC 2.7.1.6
   ATP + Galactose <-> ADP + H+ + D-Galactose 1-phosphate  (cytosol)
   Genes: 1423737_._3_._peg_._604